iDT1278_n (alexander-alleman/Azotobactervinelandii_metabolicmodel): Transport, Outer Membrane Porin (part 2 of 3)
Organism: an organism or community that the file does not name
250 reactions and 40 genes.
The model file names no subsystems; reactions are grouped by the subsystem or pathway that their identifiers have in BiGG, VMH, KEGG or MetaCyc, so a group may be only a fragment of its pathway.

86. Iron (II) transport via diffusion (extracellular to periplasm) (FE2tex)
   Fe2+ [extracellular space] ⇌ Fe2+ [periplasm]
   Genes: Avin_09190 or Avin_16650 or Avin_22010 or Avin_26940 or Avin_27200 or Avin_33610 or Avin_41140 or Avin_50210 or Avin_50270 or Avin_51360 or Avin_10930 or Avin_51430 or Avin_51630

87. NMN transport via diffusion (extracellular to periplasm) (NMNtex)
   NMN [extracellular space] ⇌ NMN [periplasm]
   Genes: Avin_09190 or Avin_16650 or Avin_22010 or Avin_26940 or Avin_27200 or Avin_33610 or Avin_41140 or Avin_50210 or Avin_50270 or Avin_51360 or Avin_10930 or Avin_51430 or Avin_51630

88. Nitrite transport via diffusion (extracellular to periplasm) (NO2tex)
   Nitrite [extracellular space] ⇌ Nitrite [periplasm]
   Genes: Avin_09190 or Avin_16650 or Avin_22010 or Avin_26940 or Avin_27200 or Avin_33610 or Avin_41140 or Avin_50210 or Avin_50270 or Avin_51360 or Avin_10930 or Avin_51430 or Avin_51630

89. GDP transport via diffusion (extracellular to periplasm) (GDPtex)
   GDP [extracellular space] ⇌ GDP [periplasm]
   Genes: Avin_09190 or Avin_16650 or Avin_22010 or Avin_26940 or Avin_27200 or Avin_33610 or Avin_41140 or Avin_50210 or Avin_50270 or Avin_51360 or Avin_10930 or Avin_51430 or Avin_51630

90. Trimethylamine transport via diffusion (extracellular to periplasm) (TMAtex)
   Trimethylamine [extracellular space] ⇌ Trimethylamine [periplasm]
   Genes: Avin_09190 or Avin_16650 or Avin_22010 or Avin_26940 or Avin_27200 or Avin_33610 or Avin_41140 or Avin_50210 or Avin_50270 or Avin_51360 or Avin_10930 or Avin_51430 or Avin_51630

91. Trimethylamine N-oxide transport via diffusion (extracellular to periplasm) (TMAOtex)
   Trimethylamine N-oxide [extracellular space] ⇌ Trimethylamine N-oxide [periplasm]
   Genes: Avin_09190 or Avin_16650 or Avin_22010 or Avin_26940 or Avin_27200 or Avin_33610 or Avin_41140 or Avin_50210 or Avin_50270 or Avin_51360 or Avin_10930 or Avin_51430 or Avin_51630

92. Trehalose transport via diffusion (extracellular to periplasm) (TREtex)
   Trehalose [extracellular space] ⇌ Trehalose [periplasm]
   Genes: Avin_09190 or Avin_16650 or Avin_22010 or Avin_26940 or Avin_27200 or Avin_33610 or Avin_41140 or Avin_50210 or Avin_50270 or Avin_51360 or Avin_10930 or Avin_51430 or Avin_51630

93. Thiosulfate transport via diffusion (extracellular to periplasm) (TSULtex)
   Thiosulfate [extracellular space] ⇌ Thiosulfate [periplasm]
   Genes: Avin_09190 or Avin_16650 or Avin_22010 or Avin_26940 or Avin_27200 or Avin_33610 or Avin_41140 or Avin_50210 or Avin_50270 or Avin_51360 or Avin_10930 or Avin_51430 or Avin_51630

94. Uracil transport via diffusion (extracellular to periplasm) (URAtex)
   Uracil [extracellular space] ⇌ Uracil [periplasm]
   Genes: Avin_09190 or Avin_16650 or Avin_22010 or Avin_26940 or Avin_27200 or Avin_33610 or Avin_41140 or Avin_50210 or Avin_50270 or Avin_51360 or Avin_10930 or Avin_51430 or Avin_51630

95. Urea transport via diffusion (extracellular to periplasm) (UREAtex)
   Urea [extracellular space] ⇌ Urea [periplasm]
   Genes: Avin_09190 or Avin_16650 or Avin_22010 or Avin_26940 or Avin_27200 or Avin_33610 or Avin_41140 or Avin_50210 or Avin_50270 or Avin_51360 or Avin_10930 or Avin_51430 or Avin_51630

96. Xanthine transport via diffusion (extracellular to periplasm) (XANtex)
   Xanthine [extracellular space] ⇌ Xanthine [periplasm]
   Genes: Avin_09190 or Avin_16650 or Avin_22010 or Avin_26940 or Avin_27200 or Avin_33610 or Avin_41140 or Avin_50210 or Avin_50270 or Avin_51360 or Avin_10930 or Avin_51430 or Avin_51630

97. D-xylose transport via diffusion (extracellular to periplasm) (XYLtex)
   D-Xylose [extracellular space] ⇌ D-Xylose [periplasm]
   Genes: Avin_09190 or Avin_16650 or Avin_22010 or Avin_26940 or Avin_27200 or Avin_33610 or Avin_41140 or Avin_50210 or Avin_50270 or Avin_51360 or Avin_10930 or Avin_51430 or Avin_51630

98. 4-aminobutyrate transport via diffusion (extracellular to periplasm) (ABUTtex)
   4-Aminobutanoate [extracellular space] ⇌ 4-Aminobutanoate [periplasm]
   Genes: Avin_09190 or Avin_16650 or Avin_22010 or Avin_26940 or Avin_27200 or Avin_33610 or Avin_41140 or Avin_50210 or Avin_50270 or Avin_51360 or Avin_10930 or Avin_51430 or Avin_51630

99. 23cAMP transport via diffusion (extracellular to periplasm) (23CAMPtex)
   2',3'-Cyclic AMP [extracellular space] ⇌ 2',3'-Cyclic AMP [periplasm]
   Genes: Avin_09190 or Avin_16650 or Avin_22010 or Avin_26940 or Avin_27200 or Avin_33610 or Avin_41140 or Avin_50210 or Avin_50270 or Avin_51360 or Avin_10930 or Avin_51430 or Avin_51630

100. 23cCMP transport via diffusion (extracellular to periplasm) (23CCMPtex)
   2',3'-Cyclic CMP [extracellular space] ⇌ 2',3'-Cyclic CMP [periplasm]
   Genes: Avin_09190 or Avin_16650 or Avin_22010 or Avin_26940 or Avin_27200 or Avin_33610 or Avin_41140 or Avin_50210 or Avin_50270 or Avin_51360 or Avin_10930 or Avin_51430 or Avin_51630

101. 23cUMP transport via diffusion (extracellular to periplasm) (23CUMPtex)
   2',3'-Cyclic UMP [extracellular space] ⇌ 2',3'-Cyclic UMP [periplasm]
   Genes: Avin_09190 or Avin_16650 or Avin_22010 or Avin_26940 or Avin_27200 or Avin_33610 or Avin_41140 or Avin_50210 or Avin_50270 or Avin_51360 or Avin_10930 or Avin_51430 or Avin_51630

102. 23cGMP transport via diffusion (extracellular to periplasm) (23CGMPtex)
   2',3'-Cyclic GMP [extracellular space] ⇌ 2',3'-Cyclic GMP [periplasm]
   Genes: Avin_09190 or Avin_16650 or Avin_22010 or Avin_26940 or Avin_27200 or Avin_33610 or Avin_41140 or Avin_50210 or Avin_50270 or Avin_51360 or Avin_10930 or Avin_51430 or Avin_51630

103. 3AMP transport via diffusion (extracellular to periplasm) (3AMPtex)
   3 AMP [extracellular space] ⇌ 3 AMP [periplasm]
   Genes: Avin_09190 or Avin_16650 or Avin_22010 or Avin_26940 or Avin_27200 or Avin_33610 or Avin_41140 or Avin_50210 or Avin_50270 or Avin_51360 or Avin_10930 or Avin_51430 or Avin_51630

104. 3CMP transport via diffusion (extracellular to periplasm) (3CMPtex)
   3 CMP [extracellular space] ⇌ 3 CMP [periplasm]
   Genes: Avin_09190 or Avin_16650 or Avin_22010 or Avin_26940 or Avin_27200 or Avin_33610 or Avin_41140 or Avin_50210 or Avin_50270 or Avin_51360 or Avin_10930 or Avin_51430 or Avin_51630

105. Ethanesulfonate transport via diffusion (extracellular to periplasm) (ETHSO3tex)
   Ethanesulfonate [extracellular space] ⇌ Ethanesulfonate [periplasm]
   Genes: Avin_09190 or Avin_16650 or Avin_22010 or Avin_26940 or Avin_27200 or Avin_33610 or Avin_41140 or Avin_50210 or Avin_50270 or Avin_51360 or Avin_10930 or Avin_51430 or Avin_51630

106. Butanesulfonate transport via diffusion (extracellular to periplasm) (BUTSO3tex)
   Butanesulfonate [extracellular space] ⇌ Butanesulfonate [periplasm]
   Genes: Avin_09190 or Avin_16650 or Avin_22010 or Avin_26940 or Avin_27200 or Avin_33610 or Avin_41140 or Avin_50210 or Avin_50270 or Avin_51360 or Avin_10930 or Avin_51430 or Avin_51630

107. Lipoate transport via diffusion (extracellular to periplasm) (LIPOtex)
   Lipoate [extracellular space] ⇌ Lipoate [periplasm]
   Genes: Avin_09190 or Avin_16650 or Avin_22010 or Avin_26940 or Avin_27200 or Avin_33610 or Avin_41140 or Avin_50210 or Avin_50270 or Avin_51360 or Avin_10930 or Avin_51430 or Avin_51630

108. Beta D-galactose transport via diffusion (extracellular to periplasm) (GALBDtex)
   Beta D-Galactose [extracellular space] ⇌ Beta D-Galactose [periplasm]
   Genes: Avin_09190 or Avin_16650 or Avin_22010 or Avin_26940 or Avin_27200 or Avin_33610 or Avin_41140 or Avin_50210 or Avin_50270 or Avin_51360 or Avin_10930 or Avin_51430 or Avin_51630

109. Sulfoaceate transport via diffusion (extracellular to periplasm) (SULFACtex)
   Sulfoacetate [extracellular space] ⇌ Sulfoacetate [periplasm]
   Genes: Avin_09190 or Avin_16650 or Avin_22010 or Avin_26940 or Avin_27200 or Avin_33610 or Avin_41140 or Avin_50210 or Avin_50270 or Avin_51360 or Avin_10930 or Avin_51430 or Avin_51630

110. Nitric oxide transport via diffusion (extracellular to periplasm) (NOtex)
   Nitric oxide [extracellular space] ⇌ Nitric oxide [periplasm]
   Genes: Avin_09190 or Avin_16650 or Avin_22010 or Avin_26940 or Avin_27200 or Avin_33610 or Avin_41140 or Avin_50210 or Avin_50270 or Avin_51360 or Avin_10930 or Avin_51430 or Avin_51630

111. Nitrious oxide transport via diffusion (extracellular to periplasm) (N2Otex)
   Nitrous oxide [extracellular space] ⇌ Nitrous oxide [periplasm]
   Genes: Avin_09190 or Avin_16650 or Avin_22010 or Avin_26940 or Avin_27200 or Avin_33610 or Avin_41140 or Avin_50210 or Avin_50270 or Avin_51360 or Avin_10930 or Avin_51430 or Avin_51630

112. Phenethylamine transport via diffusion (extracellular to periplasm) (PEAMNtex)
   Phenethylamine [extracellular space] ⇌ Phenethylamine [periplasm]
   Genes: Avin_09190 or Avin_16650 or Avin_22010 or Avin_26940 or Avin_27200 or Avin_33610 or Avin_41140 or Avin_50210 or Avin_50270 or Avin_51360 or Avin_10930 or Avin_51430 or Avin_51630

113. Phenethylacetaldehyde transport via diffusion (extracellular to periplasm) (PACALDtex)
   Phenylacetaldehyde [extracellular space] ⇌ Phenylacetaldehyde [periplasm]
   Genes: Avin_09190 or Avin_16650 or Avin_22010 or Avin_26940 or Avin_27200 or Avin_33610 or Avin_41140 or Avin_50210 or Avin_50270 or Avin_51360 or Avin_10930 or Avin_51430 or Avin_51630

114. Cyanide transport via diffusion (extracellular to periplasm) (CYANtex)
   Hydrogen cyanide [extracellular space] ⇌ Hydrogen cyanide [periplasm]
   Genes: Avin_09190 or Avin_16650 or Avin_22010 or Avin_26940 or Avin_27200 or Avin_33610 or Avin_41140 or Avin_50210 or Avin_50270 or Avin_51360 or Avin_10930 or Avin_51430 or Avin_51630

115. Sulfite transport via diffusion (extracellular to periplasm) (SO3tex)
   Sulfite [extracellular space] ⇌ Sulfite [periplasm]
   Genes: Avin_09190 or Avin_16650 or Avin_22010 or Avin_26940 or Avin_27200 or Avin_33610 or Avin_41140 or Avin_50210 or Avin_50270 or Avin_51360 or Avin_10930 or Avin_51430 or Avin_51630

116. Thiocyanate transport via diffusion (extracellular to periplasm) (TCYNTtex)
   Thiocyanate [extracellular space] ⇌ Thiocyanate [periplasm]
   Genes: Avin_09190 or Avin_16650 or Avin_22010 or Avin_26940 or Avin_27200 or Avin_33610 or Avin_41140 or Avin_50210 or Avin_50270 or Avin_51360 or Avin_10930 or Avin_51430 or Avin_51630

117. L-methionine S-oxide diffusion (extracellular) (METSOX1tex)
   L-Methionine Sulfoxide [extracellular space] ⇌ L-Methionine Sulfoxide [periplasm]
   Genes: Avin_29240 or Avin_13980

118. L-methionine R-oxide diffusion (extracellular) (METSOX2tex)
   L-methionine-R-sulfoxide [extracellular space] ⇌ L-methionine-R-sulfoxide [periplasm]
   Genes: Avin_29240 or Avin_13980

119. 3UMP transport via diffusion (extracellular to periplasm) (3UMPtex)
   3 UMP [extracellular space] ⇌ 3 UMP [periplasm]
   Genes: Avin_09190 or Avin_16650 or Avin_22010 or Avin_26940 or Avin_27200 or Avin_33610 or Avin_41140 or Avin_50210 or Avin_50270 or Avin_51360 or Avin_10930 or Avin_51430 or Avin_51630

120. 3GMP transport via diffusion (extracellular to periplasm) (3GMPtex)
   Guanosine 3 phosphate [extracellular space] ⇌ Guanosine 3 phosphate [periplasm]
   Genes: Avin_09190 or Avin_16650 or Avin_22010 or Avin_26940 or Avin_27200 or Avin_33610 or Avin_41140 or Avin_50210 or Avin_50270 or Avin_51360 or Avin_10930 or Avin_51430 or Avin_51630

121. Dopamine transport via diffusion (extracellular to periplasm) (DOPAtex)
   Dopamine [extracellular space] ⇌ Dopamine [periplasm]
   Genes: Avin_09190 or Avin_16650 or Avin_22010 or Avin_26940 or Avin_27200 or Avin_33610 or Avin_41140 or Avin_50210 or Avin_50270 or Avin_51360 or Avin_10930 or Avin_51430 or Avin_51630

122. 4-hydroxyphenylacetaldehyde transport via diffusion (extracellular to periplasm) (4HOXPACDtex)
   4-Hydroxyphenylacetaldehyde [extracellular space] ⇌ 4-Hydroxyphenylacetaldehyde [periplasm]
   Genes: Avin_09190 or Avin_16650 or Avin_22010 or Avin_26940 or Avin_27200 or Avin_33610 or Avin_41140 or Avin_50210 or Avin_50270 or Avin_51360 or Avin_10930 or Avin_51430 or Avin_51630

123. Glycerophosphserine transport via diffusion (extracellular to periplasm) (G3PStex)
   Glycerophosphoserine [extracellular space] ⇌ Glycerophosphoserine [periplasm]
   Genes: Avin_09190 or Avin_16650 or Avin_22010 or Avin_26940 or Avin_27200 or Avin_33610 or Avin_41140 or Avin_50210 or Avin_50270 or Avin_51360 or Avin_10930 or Avin_51430 or Avin_51630

124. N-acetyl-D-galactosamine 1-phosphate transport via diffusion (extracellular to periplasm) (ACGAL1Ptex)
   N-Acetyl-D-galactosamine 1-phosphate [extracellular space] ⇌ N-Acetyl-D-galactosamine 1-phosphate [periplasm]
   Genes: Avin_09190 or Avin_16650 or Avin_22010 or Avin_26940 or Avin_27200 or Avin_33610 or Avin_41140 or Avin_50210 or Avin_50270 or Avin_51360 or Avin_10930 or Avin_51430 or Avin_51630

125. D-glucuronate 1-phosphate transport via diffusion (extracellular to periplasm) (GLCUR1Ptex)
   D-Glucuronate 1-phosphate [extracellular space] ⇌ D-Glucuronate 1-phosphate [periplasm]
   Genes: Avin_09190 or Avin_16650 or Avin_22010 or Avin_26940 or Avin_27200 or Avin_33610 or Avin_41140 or Avin_50210 or Avin_50270 or Avin_51360 or Avin_10930 or Avin_51430 or Avin_51630

126. UDP-D-glucuronate transport via diffusion (extracellular to periplasm) (UDPGLCURtex)
   UDP-D-glucuronate [extracellular space] ⇌ UDP-D-glucuronate [periplasm]
   Genes: Avin_09190 or Avin_16650 or Avin_22010 or Avin_26940 or Avin_27200 or Avin_33610 or Avin_41140 or Avin_50210 or Avin_50270 or Avin_51360 or Avin_10930 or Avin_51430 or Avin_51630

127. Isethionate transport via diffusion (extracellular to periplasm) (ISETACtex)
   Isethionic acid [extracellular space] ⇌ Isethionic acid [periplasm]
   Genes: Avin_09190 or Avin_16650 or Avin_22010 or Avin_26940 or Avin_27200 or Avin_33610 or Avin_41140 or Avin_50210 or Avin_50270 or Avin_51360 or Avin_10930 or Avin_51430 or Avin_51630

128. UDPglucose transport via diffusion (extracellular to periplasm) (UDPGtex)
   UDPglucose [extracellular space] ⇌ UDPglucose [periplasm]
   Genes: Avin_09190 or Avin_16650 or Avin_22010 or Avin_26940 or Avin_27200 or Avin_33610 or Avin_41140 or Avin_50210 or Avin_50270 or Avin_51360 or Avin_10930 or Avin_51430 or Avin_51630

129. UDPgalactose transport via diffusion (extracellular to periplasm) (UDPGALtex)
   UDPgalactose [extracellular space] ⇌ UDPgalactose [periplasm]
   Genes: Avin_09190 or Avin_16650 or Avin_22010 or Avin_26940 or Avin_27200 or Avin_33610 or Avin_41140 or Avin_50210 or Avin_50270 or Avin_51360 or Avin_10930 or Avin_51430 or Avin_51630

130. N-acetyl-D-glucosamine 1-phosphate transport via diffusion (extracellular to periplasm) (ACGAM1Ptex)
   N-Acetyl-D-glucosamine 1-phosphate [extracellular space] ⇌ N-Acetyl-D-glucosamine 1-phosphate [periplasm]
   Genes: Avin_09190 or Avin_16650 or Avin_22010 or Avin_26940 or Avin_27200 or Avin_33610 or Avin_41140 or Avin_50210 or Avin_50270 or Avin_51360 or Avin_10930 or Avin_51430 or Avin_51630

131. UDP-N-acetyl-D-glucosamine transport via diffusion (extracellular to periplasm) (UACGAMtex)
   UDP-N-acetyl-D-glucosamine [extracellular space] ⇌ UDP-N-acetyl-D-glucosamine [periplasm]
   Genes: Avin_09190 or Avin_16650 or Avin_22010 or Avin_26940 or Avin_27200 or Avin_33610 or Avin_41140 or Avin_50210 or Avin_50270 or Avin_51360 or Avin_10930 or Avin_51430 or Avin_51630

132. UDP-N-acetyl-D-galactosamine transport via diffusion (extracellular to periplasm) (UDPACGALtex)
   UDP-N-acetyl-D-galactosamine [extracellular space] ⇌ UDP-N-acetyl-D-galactosamine [periplasm]
   Genes: Avin_09190 or Avin_16650 or Avin_22010 or Avin_26940 or Avin_27200 or Avin_33610 or Avin_41140 or Avin_50210 or Avin_50270 or Avin_51360 or Avin_10930 or Avin_51430 or Avin_51630

133. Methanesulfonate transport via diffusion (extracellular to periplasm) (MSO3tex)
   Methanesulfonate [extracellular space] ⇌ Methanesulfonate [periplasm]
   Genes: Avin_09190 or Avin_16650 or Avin_22010 or Avin_26940 or Avin_27200 or Avin_33610 or Avin_41140 or Avin_50210 or Avin_50270 or Avin_51360 or Avin_10930 or Avin_51430 or Avin_51630

134. Glycerol-2-phosphate transport via diffusion (extracellular to periplasm) (GLYC2Ptex)
   Glycerol 2-phosphate [extracellular space] ⇌ Glycerol 2-phosphate [periplasm]
   Genes: Avin_09190 or Avin_16650 or Avin_22010 or Avin_26940 or Avin_27200 or Avin_33610 or Avin_41140 or Avin_50210 or Avin_50270 or Avin_51360 or Avin_10930 or Avin_51430 or Avin_51630

135. Phospho-L-serine transport via diffusion (extracellular to periplasm) (PSERtex)
   O-Phospho-L-serine [extracellular space] ⇌ O-Phospho-L-serine [periplasm]
   Genes: Avin_09190 or Avin_16650 or Avin_22010 or Avin_26940 or Avin_27200 or Avin_33610 or Avin_41140 or Avin_50210 or Avin_50270 or Avin_51360 or Avin_10930 or Avin_51430 or Avin_51630

136. Ribose 5-phosphate transport via diffusion (extracellular to periplasm) (R5Ptex)
   Alpha-D-Ribose 5-phosphate [extracellular space] ⇌ Alpha-D-Ribose 5-phosphate [periplasm]
   Genes: Avin_09190 or Avin_16650 or Avin_22010 or Avin_26940 or Avin_27200 or Avin_33610 or Avin_41140 or Avin_50210 or Avin_50270 or Avin_51360 or Avin_10930 or Avin_51430 or Avin_51630

137. Phospho-L-threonine transport via diffusion (extracellular to periplasm) (THRPtex)
   L-Threonine O-3-phosphate [extracellular space] ⇌ L-Threonine O-3-phosphate [periplasm]
   Genes: Avin_09190 or Avin_16650 or Avin_22010 or Avin_26940 or Avin_27200 or Avin_33610 or Avin_41140 or Avin_50210 or Avin_50270 or Avin_51360 or Avin_10930 or Avin_51430 or Avin_51630

138. Phopho-L-tyrosine transport via diffusion (extracellular to periplasm) (TYRPtex)
   Phosphotyrosine [extracellular space] ⇌ Phosphotyrosine [periplasm]
   Genes: Avin_09190 or Avin_16650 or Avin_22010 or Avin_26940 or Avin_27200 or Avin_33610 or Avin_41140 or Avin_50210 or Avin_50270 or Avin_51360 or Avin_10930 or Avin_51430 or Avin_51630

139. Citrate transport via diffusion (extracellular to periplasm) (CITtex)
   Citrate [extracellular space] ⇌ Citrate [periplasm]
   Genes: Avin_09190 or Avin_16650 or Avin_22010 or Avin_26940 or Avin_27200 or Avin_33610 or Avin_41140 or Avin_50210 or Avin_50270 or Avin_51360 or Avin_10930 or Avin_51430 or Avin_51630

140. Glucose 6-phosphate transport via diffusion (extracellular to periplasm) (G6Ptex)
   D-Glucose 6-phosphate [extracellular space] ⇌ D-Glucose 6-phosphate [periplasm]
   Genes: Avin_09190 or Avin_16650 or Avin_22010 or Avin_26940 or Avin_27200 or Avin_33610 or Avin_41140 or Avin_50210 or Avin_50270 or Avin_51360 or Avin_10930 or Avin_51430 or Avin_51630

141. Molybdate transport via diffusion (extracellular to periplasm) (MOBDtex)
   Molybdate [extracellular space] ⇌ Molybdate [periplasm]
   Genes: Avin_09190 or Avin_16650 or Avin_22010 or Avin_26940 or Avin_27200 or Avin_33610 or Avin_41140 or Avin_50210 or Avin_50270 or Avin_51360 or Avin_10930 or Avin_51430 or Avin_51630

142. Nickel transport via diffusion (extracellular to periplasm) (NI2tex)
   Nickel [extracellular space] ⇌ Nickel [periplasm]
   Genes: Avin_09190 or Avin_16650 or Avin_22010 or Avin_26940 or Avin_27200 or Avin_33610 or Avin_41140 or Avin_50210 or Avin_50270 or Avin_51360 or Avin_10930 or Avin_51430 or Avin_51630

143. Hydrogen peroxide transport via diffusion (external) (H2O2tex)
   Hydrogen peroxide [extracellular space] ⇌ Hydrogen peroxide [periplasm]
   Genes: Avin_09190 or Avin_16650 or Avin_22010 or Avin_26940 or Avin_27200 or Avin_33610 or Avin_41140 or Avin_50210 or Avin_50270 or Avin_51360 or Avin_10930 or Avin_51430 or Avin_51630

144. Adenine transport via diffusion (extracellular to periplasm) (ADEtex)
   Adenine [extracellular space] ⇌ Adenine [periplasm]
   Genes: Avin_09190 or Avin_16650 or Avin_22010 or Avin_26940 or Avin_27200 or Avin_33610 or Avin_41140 or Avin_50210 or Avin_50270 or Avin_51360 or Avin_10930 or Avin_51430 or Avin_51630

145. L-alanine transport via diffusion (extracellular to periplasm) (ALAtex)
   L-Alanine [extracellular space] ⇌ L-Alanine [periplasm]
   Genes: Avin_09190 or Avin_16650 or Avin_22010 or Avin_26940 or Avin_27200 or Avin_33610 or Avin_41140 or Avin_50210 or Avin_50270 or Avin_51360 or Avin_10930 or Avin_51430 or Avin_51630

146. Beta-alanine transport via diffusion (extracellular to periplasm) (BALAtex)
   Beta-Alanine [extracellular space] ⇌ Beta-Alanine [periplasm]
   Genes: Avin_09190 or Avin_16650 or Avin_22010 or Avin_26940 or Avin_27200 or Avin_33610 or Avin_41140 or Avin_50210 or Avin_50270 or Avin_51360 or Avin_10930 or Avin_51430 or Avin_51630

147. D-Alanine transport via diffusion (extracellular to periplasm) (DALAtex)
   D-Alanine [extracellular space] ⇌ D-Alanine [periplasm]
   Genes: Avin_09190 or Avin_16650 or Avin_22010 or Avin_26940 or Avin_27200 or Avin_33610 or Avin_41140 or Avin_50210 or Avin_50270 or Avin_51360 or Avin_10930 or Avin_51430 or Avin_51630

148. AMP transport via diffusion (extracellular to periplasm) (AMPtex)
   AMP [extracellular space] ⇌ AMP [periplasm]
   Genes: Avin_09190 or Avin_16650 or Avin_22010 or Avin_26940 or Avin_27200 or Avin_33610 or Avin_41140 or Avin_50210 or Avin_50270 or Avin_51360 or Avin_10930 or Avin_51430 or Avin_51630

149. L-arabinose transport via diffusion (extracellular to periplasm) (ARBtex)
   L-Arabinose [extracellular space] ⇌ L-Arabinose [periplasm]
   Genes: Avin_09190 or Avin_16650 or Avin_22010 or Avin_26940 or Avin_27200 or Avin_33610 or Avin_41140 or Avin_50210 or Avin_50270 or Avin_51360 or Avin_10930 or Avin_51430 or Avin_51630

150. L-ascorbate transport via diffusion (extracellular to periplasm) (ASCBtex)
   L-Ascorbate [extracellular space] ⇌ L-Ascorbate [periplasm]
   Genes: Avin_09190 or Avin_16650 or Avin_22010 or Avin_26940 or Avin_27200 or Avin_33610 or Avin_41140 or Avin_50210 or Avin_50270 or Avin_51360 or Avin_10930 or Avin_51430 or Avin_51630

151. S-methyl-L-methionine transport via diffusion (extracellular to periplasm) (MMETtex)
   S-Methyl-L-methionine [extracellular space] ⇌ S-Methyl-L-methionine [periplasm]
   Genes: Avin_09190 or Avin_16650 or Avin_22010 or Avin_26940 or Avin_27200 or Avin_33610 or Avin_41140 or Avin_50210 or Avin_50270 or Avin_51360 or Avin_10930 or Avin_51430 or Avin_51630

152. Iron (III) transport via diffusion (extracellular to periplasm) (FE3tex)
   Fe3+ [extracellular space] ⇌ Fe3+ [periplasm]
   Genes: Avin_09190 or Avin_16650 or Avin_22010 or Avin_26940 or Avin_27200 or Avin_33610 or Avin_41140 or Avin_50210 or Avin_50270 or Avin_51360 or Avin_10930 or Avin_51430 or Avin_51630

153. Magnesium (Mg+2) transport via diffusion (extracellular to periplasm) (MG2tex)
   Magnesium [extracellular space] ⇌ Magnesium [periplasm]
   Genes: Avin_09190 or Avin_16650 or Avin_22010 or Avin_26940 or Avin_27200 or Avin_33610 or Avin_41140 or Avin_50210 or Avin_50270 or Avin_51360 or Avin_10930 or Avin_51430 or Avin_51630

154. Zinc (Zn+2) transport via diffusion (extracellular to periplasm) (Zn2tex)
   Zinc [extracellular space] ⇌ Zinc [periplasm]
   Genes: Avin_09190 or Avin_16650 or Avin_22010 or Avin_26940 or Avin_27200 or Avin_33610 or Avin_41140 or Avin_50210 or Avin_50270 or Avin_51360 or Avin_10930 or Avin_51430 or Avin_51630

155. Cadmium (Cd+2) transport via diffusion (extracellular to periplasm) (CD2tex)
   Cadmium [extracellular space] ⇌ Cadmium [periplasm]
   Genes: Avin_09190 or Avin_16650 or Avin_22010 or Avin_26940 or Avin_27200 or Avin_33610 or Avin_41140 or Avin_50210 or Avin_50270 or Avin_51360 or Avin_10930 or Avin_51430 or Avin_51630

156. Arsenite transport via diffusion (extracellular to periplasm) (ASO3tex)
   Arsenite [extracellular space] ⇌ Arsenite [periplasm]
   Genes: Avin_09190 or Avin_16650 or Avin_22010 or Avin_26940 or Avin_27200 or Avin_33610 or Avin_41140 or Avin_50210 or Avin_50270 or Avin_51360 or Avin_10930 or Avin_51430 or Avin_51630

157. 2-O-alpha-mannosyl-D-glycerate transport via diffusion (extracellular to periplasm) (MANGLYCtex)
   2(alpha-D-Mannosyl)-D-glycerate [extracellular space] ⇌ 2(alpha-D-Mannosyl)-D-glycerate [periplasm]
   Genes: Avin_09190 or Avin_16650 or Avin_22010 or Avin_26940 or Avin_27200 or Avin_33610 or Avin_41140 or Avin_50210 or Avin_50270 or Avin_51360 or Avin_10930 or Avin_51430 or Avin_51630

158. D-fructuronate transport via diffusion (extracellular) (FRUURtex)
   D-Fructuronate [extracellular space] ⇌ D-Fructuronate [periplasm]
   Genes: Avin_09190 or Avin_16650 or Avin_22010 or Avin_26940 or Avin_27200 or Avin_33610 or Avin_41140 or Avin_50210 or Avin_50270 or Avin_51360 or Avin_10930 or Avin_51430 or Avin_51630

159. D-glycerate transport via diffusion (extracellular to periplasm) (GLYCAtex)
   (R)-Glycerate [extracellular space] ⇌ (R)-Glycerate [periplasm]
   Genes: Avin_09190 or Avin_16650 or Avin_22010 or Avin_26940 or Avin_27200 or Avin_33610 or Avin_41140 or Avin_50210 or Avin_50270 or Avin_51360 or Avin_10930 or Avin_51430 or Avin_51630

160. Cobalt (Co+2) transport via diffusion (extracellular to periplasm) (COBALT2tex)
   Co2+ [extracellular space] ⇌ Co2+ [periplasm]
   Genes: Avin_09190 or Avin_16650 or Avin_22010 or Avin_26940 or Avin_27200 or Avin_33610 or Avin_41140 or Avin_50210 or Avin_50270 or Avin_51360 or Avin_10930 or Avin_51430 or Avin_51630

161. DIMP transport via diffusion (extracellular to periplasm) (DIMPtex)
   DIMP C10H12N4O7P [extracellular space] ⇌ DIMP C10H12N4O7P [periplasm]
   Genes: Avin_09190 or Avin_16650 or Avin_22010 or Avin_26940 or Avin_27200 or Avin_33610 or Avin_41140 or Avin_50210 or Avin_50270 or Avin_51360 or Avin_10930 or Avin_51430 or Avin_51630

162. Xanthosine transport via diffusion (extracellular to periplasm) (XTSNtex)
   Xanthosine [extracellular space] ⇌ Xanthosine [periplasm]
   Genes: Avin_09190 or Avin_16650 or Avin_22010 or Avin_26940 or Avin_27200 or Avin_33610 or Avin_41140 or Avin_50210 or Avin_50270 or Avin_51360 or Avin_10930 or Avin_51430 or Avin_51630

163. Mercury (Hg+2) transport via diffusion (extracellular to periplasm) (HG2tex)
   Mercury charged 2 [extracellular space] ⇌ Mercury charged 2 [periplasm]
   Genes: Avin_09190 or Avin_16650 or Avin_22010 or Avin_26940 or Avin_27200 or Avin_33610 or Avin_41140 or Avin_50210 or Avin_50270 or Avin_51360 or Avin_10930 or Avin_51430 or Avin_51630

164. Dihydroxyacetone transport via diffusion (extracellular to periplasm) (DHAtex)
   Dihydroxyacetone [extracellular space] ⇌ Dihydroxyacetone [periplasm]
   Genes: Avin_09190 or Avin_16650 or Avin_22010 or Avin_26940 or Avin_27200 or Avin_33610 or Avin_41140 or Avin_50210 or Avin_50270 or Avin_51360 or Avin_10930 or Avin_51430 or Avin_51630

165. Ethanol transport via diffusion (extracellular to periplasm) (ETOHtex)
   Ethanol [extracellular space] ⇌ Ethanol [periplasm]
   Genes: Avin_09190 or Avin_16650 or Avin_22010 or Avin_26940 or Avin_27200 or Avin_33610 or Avin_41140 or Avin_50210 or Avin_50270 or Avin_51360 or Avin_10930 or Avin_51430 or Avin_51630

166. Acetoacetate transport via diffusion (extracellular to periplasm) (ACACtex)
   Acetoacetate [extracellular space] ⇌ Acetoacetate [periplasm]
   Genes: Avin_09190 or Avin_16650 or Avin_22010 or Avin_26940 or Avin_27200 or Avin_33610 or Avin_41140 or Avin_50210 or Avin_50270 or Avin_51360 or Avin_10930 or Avin_51430 or Avin_51630

167. H2s transport via diffusion (extracellular to periplasm) (H2Stex)
   Hydrogen sulfide [extracellular space] ⇌ Hydrogen sulfide [periplasm]
   Genes: Avin_09190 or Avin_16650 or Avin_22010 or Avin_26940 or Avin_27200 or Avin_33610 or Avin_41140 or Avin_50210 or Avin_50270 or Avin_51360 or Avin_10930 or Avin_51430 or Avin_51630